Organism: Homo sapiens
Category: Metabolic

Description
A triglyceride (TG, triacylglycerol, TAG, or triacylglyceride) is an ester derived from glycerol and three fatty acids. Triglycerides are the main constituents of body fat in humans and other animals, as well as vegetable fat. They are also present in the blood to enable the bidirectional transference of adipose fat and blood glucose from the liver, and are a major component of human skin oils. (Wikipedia) De novo biosynthesis of triglycerides is also known as the phosphatidic acid pathway, and it is mainly associated with the liver and adipose tissue. All membrane-localized enzymes are coloured dark green in the image. First, dihydroxyacetone phosphate (or glycerone phosphate) from glycolysis is used by the cytosolic enzyme glycerol-3-phosphate dehydrogenase [NAD(+)] to synthesize sn-glycerol 3-phosphate. Second, the mitochondrial outer membrane enzyme glycerol-3-phosphate acyltransferase esterifies an acyl-group to the sn-1 position of sn-glycerol 3-phosphate to form 1-acyl-sn-glycerol 3-phosphate (lysophosphatidic acid or LPA). The next three steps are localized to the endoplasmic reticulum membrane. The enzyme 1-acyl-sn-glycerol-3-phosphate acyltransferase converts LPA into phosphatidic acid (1,2-diacyl-sn-glycerol 3-phosphate) by esterifying an acyl-group to the sn-2 position of the glycerol backbone. Next, magnesium-dependent phosphatidate phosphatase catalyzes the conversion of phosphatidic acid into diacylglycerol. Last, the enzyme diacylglycerol O-acyltransferase synthesizes triacylglycerol from diacylglycerol and a fatty acyl-CoA.

Reactions
1. NADH + Dihydroxyacetone phosphate + Hydrogen Ion => NAD + Glycerol 3-phosphate; enzyme: Glycerol-3-phosphate dehydrogenase [NAD(+)], cytoplasmic (GPD1)
2. Nervonoyl-CoA + Glycerol 3-phosphate => Coenzyme A + LPA(24:1(15Z)/0:0); enzyme: Glycerol-3-phosphate acyltransferase 1, mitochondrial (GPAM)
3. Docosadienoyl-CoA + LPA(24:1(15Z)/0:0) => Coenzyme A + PA(24:1(15Z)/22:2(13Z,16Z)); enzyme: 1-acyl-sn-glycerol-3-phosphate acyltransferase alpha (AGPAT1)
4. Water + PA(24:1(15Z)/22:2(13Z,16Z)) => DG(24:1(15Z)/22:2(13Z,16Z)/0:0) + Phosphate; enzyme: Phosphatidate phosphatase LPIN1 (LPIN1)
5. DG(24:1(15Z)/22:2(13Z,16Z)/0:0) + Nervonoyl-CoA => Coenzyme A + TG(24:1(15Z)/22:2(13Z,16Z)/24:1(15Z)); enzyme: Diacylglycerol O-acyltransferase 1 (DGAT1)

Linked pathways
Glycolysis via Dihydroxyacetone phosphate

Proteins
Glycerol-3-phosphate acyltransferase 1, mitochondrial (GPAM, Q9HCL2); Glycerol-3-phosphate dehydrogenase [NAD(+)], cytoplasmic (GPD1, P21695); 1-acyl-sn-glycerol-3-phosphate acyltransferase alpha (AGPAT1, Q99943); Diacylglycerol O-acyltransferase 1 (DGAT1, O75907); Phosphatidate phosphatase LPIN1 (LPIN1, Q14693)

Metabolites
Coenzyme A; DG(24:1(15Z)/22:2(13Z,16Z)/0:0); Dihydroxyacetone phosphate; Docosadienoyl-CoA; Glycerol 3-phosphate; Hydrogen Ion; LPA(24:1(15Z)/0:0); NAD; NADH; Nervonoyl-CoA; PA(24:1(15Z)/22:2(13Z,16Z)); Phosphate; TG(24:1(15Z)/22:2(13Z,16Z)/24:1(15Z)); Water

References
PMID 18238778, PMID 21873652, PMID 16214399, PMID 8944226, PMID 24549054, PMID 7772607, PMID 14702039, PMID 17974005

Pathway: De Novo Triacylglycerol Biosynthesis TG(24:1(15Z)/22:2(13Z,16Z)/24:1(15Z)) (SMP0024011, PW024886)